Reactions with no subsystem in Haemophilus influenzae (strain 86-028NP) (part 4 of 4)
Subsystem of Path2Models BMID000000140815, a genome-scale metabolic model of Haemophilus influenzae (strain 86-028NP). It holds 566 reactions and 325 genes.

- H(+) + NADH(2-) + a [lipoyl-carrier protein] N6-lipoyl-L-lysine <-> a [lipoyl-carrier protein] N6-dihydrolipoyl-L-lysine + NAD(+) in the intracellular. MNXR61473_i (EC 1.8.1.4), encoded by MetaCyc_GJ89_1784_MONOMER.
- H(+) + NADH(2-) + an [apo BCAA dehydrogenase E2 protein] N6-lipoyl-L-lysine <-> an [apo BCAA dehydrogenase E2 protein] N6-dihydrolipoyl-L-lysine + NAD(+) in the intracellular. MNXR22918_i (EC 1.8.1.4), no gene assigned.
- H(+) + NADH(2-) + a [2-oxoglutarate dehydrogenase E2 protein] N6-lipoyl-L-lysine <-> a [2-oxoglutarate dehydrogenase E2 protein] N6-dihydrolipoyl-L-lysine + NAD(+) in the intracellular. MNXR22917_i (EC 1.8.1.4), no gene assigned.
- 2 H(+) + NADH(2-) + urate <-> 9H-xanthine + H2O + NAD(+) in the intracellular. MNXR26379_i (EC 1.17.1.4), no gene assigned.
- H2O + fluoroacetaldehyde + NAD(+) <-> 2 H(+) + NADH(2-) + fluoroacetate in the intracellular. fluoroacetaldehyde:NAD+ oxidoreductase (EC 1.2.1.69), no gene assigned.
- H(+) + NADH(2-) + D-tagaturonate <-> D-altronate + NAD(+) in the intracellular. MNXR4977_i (EC 1.1.1.58), no gene assigned.
- (-)-ureidoglycolate + NAD(+) <-> oxalurate + NADH(2-) + H(+) in the intracellular. RXN0-7024, no gene assigned.
- NADH(2-) + H2O <-> (6R)-6beta-hydroxy-1,4,5,6-tetrahydronicotinamide adenine dinucleotide in the intracellular. MNXR22349_i, no gene assigned.
- NADH(2-) + H2O <-> (6S)-6beta-hydroxy-1,4,5,6-tetrahydronicotinamide adenine dinucleotide in the intracellular. MNXR22348_i, no gene assigned.
- 3 H(+) + 2 NADH(2-) + L-histidine zwitterion <-> L-histidinol(1+) + H2O + 2 NAD(+) in the intracellular. L-Histidinol:NAD+ oxidoreductase (EC 1.1.1.23), encoded by MetaCyc_GJ89_562_MONOMER.
- an oxidized nitroaromatic compound + NADPH <-> a reduced nitroaromatic compound + NADP(+) in the intracellular. MNXR20718_i (EC 1.-.-.-), encoded by MetaCyc_GJ89_1745_MONOMER.
- (4S)-4-hydroxy-2,3,4,5-tetrahydro-(2S)-dipicolinate + NADPH + H(+) <-> (S)-2,3,4,5-tetrahydrodipicolinate(2-) + NADP(+) + H2O in the intracellular. RXN-14014, encoded by MetaCyc_GJ89_1509_MONOMER.
- H(+) + [protein]-disulfide + NADPH <-> [protein]-dithiol + NADP(+) in the intracellular. protein-dithiol:NADP+ oxidoreductase (EC 1.8.1.8), encoded by MetaCyc_GJ89_999_MONOMER.
- H2O + (S)-2,3,4,5-tetrahydrodipicolinate(2-) + succinyl-CoA <-> CoA + L-2-succinylamino-6-oxoheptanedioate(3-) in the intracellular. MNXR64196_i (EC 2.3.1.117), encoded by MetaCyc_GJ89_1309_MONOMER.
- ATP + alpha-N-peptidyl-L-glutamate + L-glutamate <-> a [protein] α-L-glu-α-L-glu + ADP + phosphate in the intracellular. MNXR38010_i (EC 6.3.2.-), encoded by MetaCyc_GJ89_1492_MONOMER.
- an oxidized electron-transfer flavoprotein + 2-methylbutanoyl-CoA <-> a reduced electron-transfer flavoprotein + 2-methylbut-2-enoyl-CoA in the intracellular. MNXR36760_i (EC 1.3.8.5), no gene assigned.
- crotonoyl-CoA(4-) + a reduced electron-transfer flavoprotein <-> an oxidized electron-transfer flavoprotein + butanoyl-CoA in the intracellular. MNXR20180_i (EC 1.3.8.1), no gene assigned.
- acetoacetate + butanoyl-CoA <-> butyrate + acetoacetyl-CoA in the intracellular. MNXR61623_i (EC 2.8.3.9), encoded by MetaCyc_GJ89_895_MONOMER.
- H(+) + succinate(2-) + cystathionine <-> L-cysteine zwitterion + O-succinyl-L-homoserinate(1-) in the intracellular. R02508 (EC 2.5.1.48), encoded by NTHI0100.
- CoA + O-succinyl-L-homoserinate(1-) <-> L-homoserine zwitterion + succinyl-CoA in the intracellular. MNXR61980_i (EC 2.3.1.46), no gene assigned.
- ADP + phosphate + succinyl-CoA <-> CoA + succinate(2-) + ATP in the intracellular. MNXR64187_i (EC 6.2.1.5), encoded by MetaCyc_GJ89_1274_MONOMER or MetaCyc_GJ89_1275_MONOMER.
- H2O + cis-aconitate(3-) <-> D-threo-isocitrate(3-) in the intracellular. MNXR444_i (EC 4.2.1.3), no gene assigned.
- H(+) + HSO(3)(-) <-> HSO(3)(-) in the intracellular. MNXR23192_i, no gene assigned.
- 2 H2O + formaldehyde <-> methanol + hydrogen peroxide in the intracellular. methanol:hydrogen-peroxide oxidoreductase (EC 1.11.1.21, 1.11.1.6, 1.11.1.7), encoded by NTHI1099.
- (2S)-2-isopropylmalate(2-) <-> (2R,3S)-3-isopropylmalate(2-) in the intracellular. 3-isopropylmalate dehydratase (EC 4.2.1.33), encoded by NTHI1162 or NTHI1163 or MetaCyc_GJ89_1102_MONOMER or MetaCyc_GJ89_1103_MONOMER.
- a peptidoglycan polymer <-> a peptidoglycan polymer with GlcNAc end + a peptidoglycan polymer with 1,6-anhydromuropeptide end in the intracellular. MNXR24217_i (EC 3.2.1.-), encoded by MetaCyc_GJ89_195_MONOMER or MetaCyc_GJ89_951_MONOMER.
- cleaved repressor LexA <-> repressor LexA in the intracellular. MNXR19906_i (EC 3.4.21.88), encoded by MetaCyc_GJ89_869_MONOMER.
- a tRNA pseudouridine55 <-> a tRNA uridine55 in the intracellular. MNXR9190_i (EC 5.4.99.25), encoded by MetaCyc_GJ89_777_MONOMER or MetaCyc_GJ89_834_MONOMER.
- single-stranded DNA <-> a short RNA Segment in the intracellular. MNXR63873_i (EC 2.7.7.-), encoded by MetaCyc_GJ89_620_MONOMER.
- H2O + N-substituted aminoacyl-tRNA <-> an N-substituted amino acid + polynucleotide in the intracellular. MNXR61873_i (EC 3.1.1.29), encoded by MetaCyc_GJ89_485_MONOMER.
- polynucleotide <-> tRNA containing 5,6-dihydrouridine in the intracellular. MNXR63853_i, encoded by MetaCyc_GJ89_715_MONOMER or MetaCyc_GJ89_1093_MONOMER.
- H2O + Asn-tRNA(Asn) <-> 2 H(+) + L-asparagine zwitterion + tRNA(Asn) in the intracellular. MNXR62606_i (EC 3.1.1.29), encoded by MetaCyc_GJ89_485_MONOMER.
- beta-D-ribopyranose <-> beta-D-ribose in the intracellular. D-ribose pyranase (EC 5.-.-.-, 5.4.99.-, 5.5.1.n1), encoded by MetaCyc_GJ89_591_MONOMER.
- a cis-Δ3-decenoyl-[acp] <-> a trans-Δ2-decenoyl-[acp] in the intracellular. MNXR20037_i (EC 5.3.3.14), no gene assigned.
- a peptidoglycan dimer (meso-diaminopimelate containing) + 2 H2O <-> a peptidoglycan with D,D cross-links (meso-diaminopimelate containing) + 2 D-alanine zwitterion + Undecaprenyl diphosphate in the intracellular. MNXR62348_i (EC 3.4.16.4), encoded by MetaCyc_GJ89_168_MONOMER or MetaCyc_GJ89_29_MONOMER or MetaCyc_GJ89_1541_MONOMER.
- H(+) + a peptidoglycan with D,D cross-link (E. faecium) + 4 D-alanine zwitterion + Undecaprenyl diphosphate <-> 2 a peptidoglycan dimer (E. faeciums) + 3 H2O in the intracellular. MNXR62358_i (EC 3.4.16.4), encoded by MetaCyc_GJ89_168_MONOMER or MetaCyc_GJ89_29_MONOMER or MetaCyc_GJ89_1541_MONOMER.
- H(+) + a peptidoglycan dimer (E. faeciums) + Undecaprenyl diphosphate <-> 2 N-acetylmuramoyl-L-alanyl-D-isoglutaminyl-N-(β-D-asparaginyl)-L-lysyl-D-alanyl-D-alanine-diphosphoundecaprenyl-N-acetylglucosamine in the intracellular. MNXR62357_i (EC 2.4.1.129), encoded by MetaCyc_GJ89_1213_MONOMER or MetaCyc_GJ89_1875_MONOMER.
- H(+) + a peptidoglycan with D,D cross-link (S. aureus) + 4 D-alanine zwitterion + Undecaprenyl diphosphate <-> 2 a peptidoglycan dimer (S. aureus) + 3 H2O in the intracellular. MNXR62278_i (EC 3.4.16.4), encoded by MetaCyc_GJ89_168_MONOMER or MetaCyc_GJ89_29_MONOMER or MetaCyc_GJ89_1541_MONOMER.
- H(+) + a peptidoglycan dimer (S. aureus) + Undecaprenyl diphosphate <-> 2 undecaprenyldiphospho-N-acetyl-(N-acetylglucosaminyl)muramoyl-L-alanyl-D-isoglutaminyl-(glycyl)5-L-lysyl-D-alanyl-D-alanine in the intracellular. MNXR62347_i (EC 2.4.1.129), encoded by MetaCyc_GJ89_1213_MONOMER or MetaCyc_GJ89_1875_MONOMER.
- D-alanine zwitterion + a N-acetylglucosamine--N-acetylmuramyl-(tetrapeptide) pyrophosphoryl-undecaprenol <-> a lipid II + H2O in the intracellular. MNXR19851_i (EC 3.4.16.4), encoded by MetaCyc_GJ89_168_MONOMER or MetaCyc_GJ89_29_MONOMER or MetaCyc_GJ89_1541_MONOMER.
- D-alanine zwitterion + UDP-N-acetylmuramoyl-L-alanyl-D-glutamyl-meso-2,6-diaminoheptanedioate-D-alanine(4-) <-> UDP-N-acetylmuramoyl-L-alanyl-D-glutamyl-6-carboxy-L-lysyl-D-alanyl-D-alanine + H2O in the intracellular. UDP-N-acetylmuramoyl-L-alanyl-D-glutamyl-6-carboxy-L-lysyl-D-alanyl-D-alanine carboxypeptidase (EC 3.4.17.8), encoded by MetaCyc_GJ89_168_MONOMER.
- D-alanine zwitterion + UDP-N-acetylmuramoyl-L-alanyl-γ-D-glutamyl-L-lysyl-D-alanine <-> UDP-N-acetylmuramoyl-L-alanyl-gamma-D-glutamyl-L-lysyl-D-alanyl-D-alanine(3-) + H2O in the intracellular. MNXR35070_i (EC 3.4.17.14), encoded by MetaCyc_GJ89_168_MONOMER.
- H(+) + UDP-N-acetylmuramoyl-L-alanyl-gamma-D-glutamyl-L-lysyl-D-alanyl-D-alanine(3-) + ADP + phosphate <-> ATP + D-alanyl-D-alanine + UDP-N-acetylmuramoyl-L-alanyl-D-gamma-glutamyl-L-lysine(3-) in the intracellular. MNXR26369_i (EC 6.3.2.10), encoded by MetaCyc_GJ89_1215_MONOMER.
- 4 H2O + 2 a peptidoglycan dimer (mycobacteria) <-> H(+) + a peptidoglycan with D,D cross-links (mycobacteria) + 4 D-alanine zwitterion + ω, mono-trans,octa-cis-decaprenyl diphosphate in the intracellular. MNXR21182_i, encoded by MetaCyc_GJ89_1875_MONOMER.
- H(+) + ω, mono-trans,octa-cis-decaprenyl diphosphate + a peptidoglycan dimer (mycobacteria) <-> 2 N-acetylglucosamine--N-acetylmuramyl-(pentapeptide) pyrophosphoryl-decaprenol in the intracellular. MNXR21372_i (EC 2.4.1.-), encoded by MetaCyc_GJ89_1875_MONOMER.
- 4 H2O + 2 a peptidoglycan dimer (mycobacteria) <-> H(+) + a peptidoglycan with L,D cross-links (mycobacteria) + 4 D-alanine zwitterion + ω, mono-trans,octa-cis-decaprenyl diphosphate in the intracellular. MNXR21181_i, no gene assigned.
- undecaprenyldiphosphonato-N-acetyl-(N-acetylglucosaminyl)muramoyl-L-alanyl-gamma-D-glutamyl-L-lysyl-D-alanyl-D-alanine + peptidoglycan <-> peptidoglycan + Undecaprenyl diphosphate in the intracellular. MNXR61525_i (EC 2.4.1.129), encoded by MetaCyc_GJ89_1213_MONOMER or MetaCyc_GJ89_1875_MONOMER.
- H2O + peptidoglycan <-> N-acetyl-D-glucosamine + a peptidoglycan with cleaved N-acetyl-glucosamine in the intracellular. MNXR61699_i (EC 3.2.1.17), encoded by MetaCyc_GJ89_1735_MONOMER.
- H2O + beta-D-GlcpNAc-(1->4)-beta-D-GlcpNAc-(1->4)-beta-D-GlcpNAc <-> N-acetyl-D-glucosamine + N,N'-diacetylchitobiose in the intracellular. MNXR62645_i (EC 3.2.1.52), encoded by MetaCyc_GJ89_1076_MONOMER.
- H(+) + a peptidoglycan dimer (meso-diaminopimelate containing) + Undecaprenyl diphosphate <-> 2 N-acetylmuramoyl-L-alanyl-D-glutamyl-meso-2,6-diaminopimelyl-D-alanyl-D-alanine-diphosphoundecaprenyl-N-acetylglucosamine in the intracellular. MNXR63920_i (EC 2.4.1.129), encoded by MetaCyc_GJ89_953_MONOMER or MetaCyc_GJ89_1213_MONOMER or MetaCyc_GJ89_1875_MONOMER.
- H(+) + a peptidoglycan dimer (tetrapeptide) + Undecaprenyl diphosphate <-> 2 N-acetylmuramoyl-L-alanyl-D-isoglutaminyl-N-(β-D-asparaginyl)-L-lysyl-D-alanine-diphosphoundecaprenyl-N-acetylglucosamine in the intracellular. MNXR62355_i (EC 2.4.1.129), encoded by MetaCyc_GJ89_1213_MONOMER or MetaCyc_GJ89_1875_MONOMER.
- L-lysinium(1+) <-> (R)-β-lysine in the intracellular. MNXR24218_i (EC 5.4.3.-), encoded by MetaCyc_GJ89_420_MONOMER.
- double-stranded DNA <-> a 5'-phosphooligonucleotide in the intracellular. MNXR63859_i (EC 3.1.11.5), encoded by MetaCyc_GJ89_1058_MONOMER or MetaCyc_GJ89_1531_MONOMER or MetaCyc_GJ89_1532_MONOMER.
- (S)-4,5-dihydroxypentane-2,3-dione <-> (2R,4S)-2-methyl-2,4-dihydroxydihydrofuran-3-one in the intracellular. MNXR62124_i, no gene assigned.
- H2O + (2R,4S)-2-methyl-2,4-dihydroxydihydrofuran-3-one <-> (2R,4S)-2-methyltetrahydrofuran-2,3,3,4-tetrol in the intracellular. MNXR62125_i, no gene assigned.
- H(+) + guanosine 3',5'-bis(diphosphate) + AMP <-> ATP + GDP(2-) in the intracellular. MNXR55552_i (EC 2.7.6.5), encoded by MetaCyc_GJ89_425_MONOMER.
- H2O + dGDP + an oxidized NrdH glutaredoxin-like protein <-> GDP(2-) + a reduced NrdH glutaredoxin-like protein in the intracellular. MNXR63988_i (EC 1.17.4.-), no gene assigned.
- H2O + dADP + an oxidized NrdH glutaredoxin-like protein <-> ADP + a reduced NrdH glutaredoxin-like protein in the intracellular. MNXR63987_i (EC 1.17.4.-), no gene assigned.
- CDP + an oxidized NrdH glutaredoxin-like protein <-> H2O + dCDP + a reduced NrdH glutaredoxin-like protein in the intracellular. MNXR62119_i (EC 1.17.4.-), no gene assigned.
- UDP + a reduced NrdH glutaredoxin-like protein <-> H2O + dUDP + an oxidized NrdH glutaredoxin-like protein in the intracellular. MNXR63986_i (EC 1.17.4.-), no gene assigned.
- DNA combined with exogenous DNA to form a recombinational junction <-> resolution of recombinational junction formation of two intact strands in the intracellular. MNXR19655_i (EC 3.1.22.4), encoded by MetaCyc_GJ89_404_MONOMER or MetaCyc_GJ89_406_MONOMER.
- H2O + phosphatidylglycerophosphate (1-octadecenoyl(9Z), 2-palmitoyl) <-> phosphate + 1-18:1-2-16:0-phosphatidylglycerol in the intracellular. MNXR62919_i (EC 3.1.3.27), no gene assigned.
- 3-methyladenine + a DNA containing a purinic site <-> a DNA with alkylated adenine + H2O in the intracellular. MNXR24216_i (EC 3.2.2.20), encoded by MetaCyc_GJ89_737_MONOMER.
- H2O + 1D-myo-inositol (2) monophosphate <-> myo-inositol + phosphate in the intracellular. MNXR63326_i, no gene assigned.
- H2O + myo-inositol monophosphate <-> myo-inositol + phosphate in the intracellular. MNXR37344_i (EC 3.1.3.25), encoded by MetaCyc_GJ89_1053_MONOMER.
- H2O + 1D-myo-inositol 6-phosphate(2-) <-> myo-inositol + phosphate in the intracellular. MNXR58022_i (EC 3.1.3.25), no gene assigned.
- myo-inositol + phosphate <-> 1D-myo-inositol (5)-monophosphate + H2O in the intracellular. MNXR62244_i (EC 3.1.3.25), no gene assigned.
- H(+) + UDP-N-acetylmuramoyl-L-alanyl-D-gamma-glutamyl-meso-2,6-diaminoheptanedioate(4-) + ADP + phosphate <-> ATP + UDP-N-acetyl-alpha-D-muramate + L-Ala-D-Glu-meso-A2pm in the intracellular. MNXR56026_i (EC 6.3.2.-), encoded by MetaCyc_GJ89_199_MONOMER.
- glycolaldehyde + 2-amino-6-(hydroxymethyl)-7,8-dihydropteridin-4-ol <-> 7,8-dihydromonapterin in the intracellular. MNXR62226_i (EC 4.1.2.25), encoded by MetaCyc_GJ89_349_MONOMER.
- 2 H2O + 2 a phenoxyl radical of a phenolic donor <-> a phenolic donor + hydrogen peroxide in the intracellular. MNXR20621_i (EC 1.11.1.7), encoded by MetaCyc_GJ89_337_MONOMER.
- H2O + limit dextrin <-> alpha-maltotetraose + a debranched limit dextrin in the intracellular. MNXR63884_i (EC 3.2.1.33), encoded by MetaCyc_GJ89_1673_MONOMER.
- beta-D-glucose + a debranched limit dextrin <-> a limit dextrin with short branches + H2O in the intracellular. MNXR19762_i (EC 3.2.1.33), no gene assigned.
- limit dextrin <-> a limit dextrin with short branches in the intracellular. MNXR63669_i (EC 2.4.1.25), encoded by MetaCyc_GJ89_1675_MONOMER.
- alpha-D-glucose 1-phosphate(2-) <-> a debranched limit dextrin + phosphate in the intracellular. MNXR37839_i (EC 2.4.1.1), encoded by MetaCyc_GJ89_1670_MONOMER.
- beta-D-glucose + alpha-maltotetraose <-> alpha-maltotriose + beta-maltose in the intracellular. MNXR39730_i (EC 2.4.1.25), encoded by MetaCyc_GJ89_1675_MONOMER.
- H2O + alpha-maltotriose <-> beta-maltose + alpha-D-glucose in the intracellular. MNXR39720_i (EC 3.2.1.20), no gene assigned.
- linear maltodextrin + alpha-D-glucose <-> linear maltodextrin + beta-maltose in the intracellular. MNXR62566_i (EC 2.4.1.25), encoded by MetaCyc_GJ89_1675_MONOMER.
- linear maltodextrin + phosphate <-> linear maltodextrin + alpha-D-glucose 1-phosphate(2-) in the intracellular. 1,4-alpha-D-Glucan:orthophosphate alpha-D-glucosyltransferase (EC 2.4.1.1), encoded by MetaCyc_GJ89_1670_MONOMER.
- beta-D-glucose 1-phosphate(2-) <-> alpha-D-glucose 1-phosphate(2-) in the intracellular. MNXR37313_i, no gene assigned.
- a long-linear glucan + phosphate <-> a long-linear glucan + alpha-D-glucose 1-phosphate(2-) in the intracellular. MNXR37629_i (EC 2.4.1.1), encoded by MetaCyc_GJ89_1670_MONOMER.
- a long-linear glucan + alpha-D-glucose <-> a short glucan in the intracellular. MNXR22483_i (EC 2.4.1.25), encoded by MetaCyc_GJ89_1675_MONOMER.
- alpha-maltotetraose + alpha-D-glucose 1-phosphate(2-) <-> glycogen + phosphate in the intracellular. MNXR37145_i (EC 2.4.1.1), encoded by MetaCyc_GJ89_1670_MONOMER.
- glycogen <-> a glucosylated glycogenin in the intracellular. MNXR22897_i (EC 2.4.1.18), encoded by MetaCyc_GJ89_1674_MONOMER.
- alpha-D-glucose <-> glycogen in the intracellular. MNXR61970_i (EC 2.4.1.18), encoded by MetaCyc_GJ89_1674_MONOMER.
- limit dextrin + alpha-D-glucose 1-phosphate(2-) <-> glycogen + phosphate in the intracellular. MNXR61973_i (EC 2.4.1.1), encoded by MetaCyc_GJ89_1670_MONOMER.
- alpha-maltotriose + alpha-D-glucose 1-phosphate(2-) <-> alpha-maltotetraose + phosphate in the intracellular. MNXR39737_i (EC 2.4.1.1), encoded by MetaCyc_GJ89_1670_MONOMER.
- a linear malto-oligosaccharide + phosphate <-> a linear malto-oligosaccharide + alpha-D-glucose 1-phosphate(2-) in the intracellular. MNXR37560_i (EC 2.4.1.1), encoded by MetaCyc_GJ89_1670_MONOMER.
- phosphate + alpha-D-glucose <-> alpha-D-glucose 1-phosphate(2-) + alpha-D-glucose in the intracellular. MNXR63885_i (EC 2.4.1.1), encoded by MetaCyc_GJ89_1670_MONOMER.
- alpha-D-glucose <-> starch in the intracellular. MNXR63373_i (EC 2.4.1.18), encoded by MetaCyc_GJ89_1674_MONOMER.
- ADP + alpha-D-glucose <-> ADP-D-glucose + alpha-D-glucose in the intracellular. MNXR61972_i (EC 2.4.1.21), encoded by MetaCyc_GJ89_1671_MONOMER.
- alpha-maltotriose + glucan <-> D-glucopyranose + glucan in the intracellular. MNXR62592_i (EC 2.4.1.25), encoded by MetaCyc_GJ89_1675_MONOMER.
- H2O + arsenite(1-) + an oxidized glutaredoxin <-> a reduced glutaredoxin + arsenate(2-) in the intracellular. MNXR24028_i (EC 1.20.4.1), encoded by MetaCyc_GJ89_321_MONOMER.
- 2 glutathione + an oxidized glutaredoxin <-> glutathione disulfide(2-) + a reduced glutaredoxin in the intracellular. MNXR20655_i (EC 1.8.4.-), no gene assigned.
- purine ribonucleoside + arsenate(2-) <-> ribose-1-arsenate + purine nucleobase in the intracellular. MNXR37677_i (EC 2.4.2.1), encoded by MetaCyc_GJ89_606_MONOMER.
- a purine 2'-deoxyribonucleoside: + phosphate <-> purine nucleobase + 2-deoxy-alpha-D-ribose 1-phosphate(2-) in the intracellular. RXN-14029, encoded by MetaCyc_GJ89_606_MONOMER.
- purine ribonucleoside + phosphate <-> alpha-D-ribose 1-phosphate(2-) + purine nucleobase in the intracellular. MNXR37237_i (EC 2.4.2.1), encoded by MetaCyc_GJ89_606_MONOMER.
- ADP + phosphate + 4-(2'-carboxyphenyl)-4-oxobutyryl-CoA <-> CoA + 2-succinatobenzoate + ATP in the intracellular. MNXR37688_i (EC 6.2.1.26), encoded by MetaCyc_GJ89_271_MONOMER.
- H(+) + N-acetyl-D-glucosamine 6-phosphate + ADP <-> N-acetyl-beta-D-glucosamine + ATP in the intracellular. MNXR20567_i (EC 2.7.1.59), encoded by MetaCyc_GJ89_258_MONOMER.
- N-acetyl-beta-D-glucosamine + 1,6-anhydro-N-acetyl-beta-muramate <-> N-acetyl-β-D-glucosamine(anhydrous)-N-acetylmuramate + H2O in the intracellular. MNXR63890_i (EC 3.2.1.52), encoded by MetaCyc_GJ89_1076_MONOMER.
- GlcNAc-1,6-anhMurNAc-L-Ala-γ-D-Glu-DAP-D-Ala + H2O <-> N-acetyl-β-D-glucosamine(anhydrous)-N-acetylmuramate + L-alanyl-gamma-D-glutamyl-meso-diaminopimelate-D-alanine in the intracellular. MNXR24228_i (EC 3.5.1.28), encoded by MetaCyc_GJ89_386_MONOMER or MetaCyc_GJ89_68_MONOMER.
- a tRNA pseudouridine38-40 <-> a tRNA uridine38-40 in the intracellular. MNXR48354_i (EC 5.4.99.12), encoded by MetaCyc_GJ89_783_MONOMER or MetaCyc_GJ89_1299_MONOMER.
- N-acyl-D-glucosamine 6-phosphate <-> an N-acyl-D-mannosamine 6-phosphate in the intracellular. MNXR36979_i (EC 5.1.3.9), encoded by MetaCyc_GJ89_223_MONOMER.
- H(+) + ADP + an N-acyl-D-mannosamine 6-phosphate <-> ATP + an N-acyl-D-mannosamine in the intracellular. MNXR20574_i (EC 2.7.1.60), encoded by MetaCyc_GJ89_222_MONOMER.
- AMP + RNase II substrate with no poly-A tail <-> RNase II poly-A substrate mRNA in the intracellular. MNXR24324_i (EC 3.1.13.1), encoded by MetaCyc_GJ89_415_MONOMER or MetaCyc_GJ89_1678_MONOMER or MetaCyc_GJ89_1882_MONOMER.
- H(+) + 2,4-dinitrophenyl-S-glutathione + Cl(-) <-> 1-chloro-2,4-dinitrobenzene + glutathione in the intracellular. MNXR61974_i (EC 2.5.1.18), encoded by MetaCyc_GJ89_183_MONOMER.
- glutathione + 4-hydroxynon-2-enal <-> 4-hydroxy-2-nonenal-glutathione conjugate in the intracellular. MNXR63158_i (EC 2.5.1.18), encoded by MetaCyc_GJ89_183_MONOMER.
- glutathione + RX <-> HX + a glutathione-toxin conjugate in the intracellular. MNXR20437_i (EC 2.5.1.18), encoded by MetaCyc_GJ89_183_MONOMER.
- H2O + S-(2-hydroxyacyl)glutathione <-> glutathione + 2-hydroxy carboxylate in the intracellular. S-(2-Hydroxyacyl)glutathione hydrolase (EC 3.1.2.6), encoded by MetaCyc_GJ89_1749_MONOMER.
- beta-lactam + H2O <-> a substituted β-amino acid in the intracellular. beta-Lactamhydrolase (EC 3.5.2.6), encoded by MetaCyc_GJ89_130_MONOMER.
- a 3'-terminal unsaturated sugar + a 5'-phosphopolynucleotide <-> a DNA containing abasic site in the intracellular. MNXR20028_i (EC 4.2.99.18), encoded by MetaCyc_GJ89_1841_MONOMER.
- a DNA containing a apyrimidinic site <-> a damaged DNA pyrimidine in the intracellular. MNXR24138_i (EC 4.2.99.18), encoded by MetaCyc_GJ89_1841_MONOMER.
- H(+) + dTDP + alpha-D-FucNAc4-(1->4)-beta-D-ManNAcA-(1->4)-D-GlcNAc-undecaprenyl diphosphate <-> beta-D-ManNAcA-(1->4)-alpha-D-GlcNAc-1-diphospho-ditrans,octacis-undecaprenol + dTDP-4-acetamido-4,6-dideoxy-D-galactose in the intracellular. MNXR61951_i (EC 2.4.1.-), no gene assigned.
- D-galacturonate <-> D-tagaturonate in the intracellular. MNXR2850_i (EC 5.3.1.12), encoded by MetaCyc_GJ89_49_MONOMER.
- H(+) + D-xylulose 5-phosphate(2-) + ADP <-> ATP + D-xylulose in the intracellular. MNXR5372_i (EC 2.7.1.17), encoded by MetaCyc_GJ89_1196_MONOMER.
- aldehydo-D-xylose <-> D-xylulose in the intracellular. MNXR32942_i (EC 5.3.1.5), encoded by MetaCyc_GJ89_1195_MONOMER.
- H(+) + serine zwitterion + phosphate <-> H(+) + O-phosphonatooxyserine(2-) + H2O in the intracellular. MNXR56429_i (EC 3.1.3.3), encoded by MetaCyc_GJ89_1126_MONOMER.
- peptidylproline (ω = 180) <-> peptidylproline (ω = 0) in the intracellular. MNXR49336_i (EC 5.2.1.8), encoded by MetaCyc_GJ89_80_MONOMER or MetaCyc_GJ89_666_MONOMER or MetaCyc_GJ89_781_MONOMER or MetaCyc_GJ89_1116_MONOMER.
- fragments of immunoglobulin A <-> an immunoglobulin A + H2O in the intracellular. MNXR61782_i (EC 3.4.21.72), encoded by MetaCyc_GJ89_1104_MONOMER.
- 4-fluoro-L-threonine zwitterion + acetaldehyde <-> L-threonine zwitterion + fluoroacetaldehyde in the intracellular. fluoroacetaldehyde:L-threonine aldehydetransferase (EC 2.2.1.8), no gene assigned.
- ATP + double-stranded DNA <-> a negatively supercoiled DNA + ADP + phosphate in the intracellular. MNXR61838_i (EC 5.99.1.3), encoded by MetaCyc_GJ89_659_MONOMER or MetaCyc_GJ89_1753_MONOMER.
- a negatively supercoiled DNA <-> a relaxed DNA in the intracellular. MNXR20040_i (EC 5.99.1.2), encoded by MetaCyc_GJ89_1494_MONOMER or MetaCyc_GJ89_1495_MONOMER or MetaCyc_GJ89_101_MONOMER or MetaCyc_GJ89_534_MONOMER or MetaCyc_GJ89_1666_MONOMER.
- (S)-4,5-dihydroxypentane-2,3-dione <-> (2S,4S)-2-methyl-2,4-dihydroxydihydrofuran-3-one in the intracellular. MNXR20792_i, no gene assigned.
- H2O + (2S,4S)-2-methyl-2,4-dihydroxydihydrofuran-3-one <-> (2S,4S)-2-methyl-2,3,3,4-tetrahydroxytetrahydrofuran in the intracellular. MNXR20794_i, no gene assigned.
- ADP + single-stranded DNA + phosphate <-> a supercoiled duplex DNA + ATP in the intracellular. MNXR63871_i, encoded by MetaCyc_GJ89_92_MONOMER or MetaCyc_GJ89_732_MONOMER or MetaCyc_GJ89_852_MONOMER or MetaCyc_GJ89_1378_MONOMER or MetaCyc_GJ89_1896_MONOMER.
- H2O + an N-acetyl-D-galactosalaminyl-[glycoprotein] <-> Polysaccharide + N-acetyl-beta-D-galactosamine in the intracellular. MNXR62415_i (EC 3.2.1.52), encoded by MetaCyc_GJ89_1076_MONOMER.
- an N-acetyl-β-D-hexosaminide + H2O <-> an N-acetyl-β-D-hexosamine + A in the intracellular. MNXR61712_i (EC 3.2.1.52), encoded by MetaCyc_GJ89_1076_MONOMER.
- D-arabinose 5-phosphate <-> D-ribulose 5-phosphate(2-) in the intracellular. D-arabinose-5-phosphate aldose-ketose-isomerase (EC 5.3.1.13), encoded by MetaCyc_GJ89_1827_MONOMER.
- an AP(apurinic or apyrimidinic) site created by glycosylic bond cleavage <-> a damaged DNA (purine or pyrimidine) in the intracellular. MNXR24139_i (EC 3.2.2.23), encoded by MetaCyc_GJ89_1062_MONOMER.
- 2 H2O + acetaldehyde <-> hydrogen peroxide + ethanol in the intracellular. MNXR1047_i (EC 1.11.1.6), encoded by MetaCyc_GJ89_1044_MONOMER.
- H2O + 3-trans,5-cis-tetradecadienoyl-CoA <-> H(+) + CoA + 3-trans,5-cis-tetradecadienoate in the intracellular. MNXR63918_i (EC 3.1.2.-), encoded by MetaCyc_GJ89_78_MONOMER.
- a DNA segment <-> a DNA segment in reverse orientation in the intracellular. MNXR24194_i (EC 5.99.1.-), encoded by MetaCyc_GJ89_694_MONOMER or MetaCyc_GJ89_1590_MONOMER.
- H2O + 3-β-hydroxyandrost-5-en-17-one 3-sulfate <-> 3 H(+) + dehydroepiandrosterone + sulfate in the intracellular. MNXR38070_i (EC 3.1.6.2), encoded by MetaCyc_GJ89_1526_MONOMER.
- H(+) + phenol + sulfate <-> aryl sulfate + H2O in the intracellular. aryl-sulfate sulfohydrolase (EC 3.1.6.1), encoded by MetaCyc_GJ89_1526_MONOMER.
- H(+) + D-glycero-beta-D-manno-heptose 1,7-bisphosphate + ADP <-> D-glycero-D-manno-heptose 7-phosphate + ATP in the intracellular. MNXR58824_i (EC 2.7.1.167), encoded by MetaCyc_GJ89_1497_MONOMER.
- sedoheptulose 7-phosphate(2-) <-> D-glycero-D-manno-heptose 7-phosphate in the intracellular. D-glycero-beta-D-manno-heptose-7-phosphate aldose-ketose-isomerase (EC 5.3.1.28), encoded by MetaCyc_GJ89_1260_MONOMER.
- 3-trans,5-cis-tetradecadienoyl-CoA <-> 2-trans,5-cis-tetradecadienoyl-CoA in the intracellular. MNXR63919_i, no gene assigned.
- H2O + 2-trans,5-cis-tetradecadienoyl-CoA <-> 3-hydroxy-5-cis-tetradecenoyl-CoA in the intracellular. MNXR24269_i, no gene assigned.
- H(+) + alpha-D-galactose 1-phosphate(2-) + ADP <-> ATP + alpha-D-galactose in the intracellular. MNXR20373_i (EC 2.7.1.6), encoded by MetaCyc_GJ89_941_MONOMER.
- beta-D-galactose <-> alpha-D-galactose in the intracellular. MNXR8754_i (EC 5.1.3.3, 5.1.3.-), encoded by MetaCyc_GJ89_1527_MONOMER or MetaCyc_GJ89_940_MONOMER.
- (6R)-5,10-methenyltetrahydrofolate + ADP + phosphate <-> (6S)-5-formyltetrahydrofolate(2-) + ATP in the intracellular. MNXR2316_i (EC 6.3.3.2), encoded by MetaCyc_GJ89_979_MONOMER.
- glycine + L-tyrosine zwitterion + L-aspartate(1-) + L-lysinium(1+) + L-threonine zwitterion + L-isoleucine zwitterion + L-leucine zwitterion + L-valine zwitterion + L-argininium(1+) + L-asparagine zwitterion + glutamate(1-) + L-glutamine zwitterion + L-proline + L-histidine zwitterion + L-alanine zwitterion + L-serine + L-cysteine zwitterion + L-methionine zwitterion + L-phenylalanine + L-tryptophan zwitterion + AMP + GMP(3-) + CMP + UMP(2-) + dAMP + dGMP(2-) + dCMP(2-) + dTMP + glycogen + ATP -> ADP + phosphate + biomass in the biomass. BIOMASS_REACTION, no gene assigned.
- hydrogen peroxide + 2 Betanidin <-> betanidin quinone + 2 H2O + Betanidin in the intracellular. MNXR63593_i (EC 1.11.1.7), encoded by MetaCyc_GJ89_337_MONOMER.
- polypeptide <-> 2 polypeptide in the intracellular. MNXR19827_i (EC 3.4.11.-, 3.4.11.2, 3.4.21.-), encoded by MetaCyc_GJ89_1333_MONOMER.